Glyoxylate and dicarboxylate metabolism in Herbaspirillum hiltneri N3
Subsystem of KBase model GCF_001267925.1, a genome-scale metabolic model of Herbaspirillum hiltneri N3. It holds 19 reactions and 29 genes.
The model file names no subsystems; reactions are grouped by the subsystem or pathway that their identifiers have in BiGG, VMH, KEGG or MetaCyc, so a group may be only a fragment of its pathway.

1. (R)-Glycerate:NAD+ oxidoreductase, EC 1.1.1.60
   NAD + Glycerate <-> NADH + H+ + Tartronate semialdehyde  (cytosol)
   Genes: F506_RS04230 and F506_RS04280 and F506_RS08810
   KEGG R01745

2. hydroxypyruvate aldose-ketose-isomerase, EC 5.3.1.22
   Hydroxypyruvate <-> Tartronate semialdehyde  (cytosol)
   Genes: F506_RS08805 and F506_RS03195
   KEGG R01394

3. (R)-Glycerate:NADP+ oxidoreductase, EC 1.1.1.60
   NADP + Glycerate <-> NADPH + H+ + Tartronate semialdehyde  (cytosol)
   Genes: F506_RS04280 and F506_RS04230 and F506_RS08810
   KEGG R01747

4. isocitrate glyoxylate-lyase (succinate-forming), EC 4.1.3.1
   Isocitrate <-> Succinate + Glyoxalate  (cytosol)
   Genes: F506_RS16320
   KEGG R00479

5. Glycolate:NADP+ oxidoreductase, EC 1.1.1.26, 1.1.1.79
   NADP + Glycolate <-> NADPH + Glyoxalate + H+  (cytosol)
   Genes: F506_RS14545
   KEGG R00465

6. Glycolate:NAD+ oxidoreductase, EC 1.1.1.26, 1.1.1.29, 1.1.99.14
   NAD + Glycolate <-> NADH + Glyoxalate + H+  (cytosol)
   Genes: F506_RS14545
   KEGG R00717

7. aldehyde dehydrogenase (glyoxylate, NAD)
   H2O + NAD + Glyoxalate <-> NADH + 2 H+ + Oxalate  (cytosol)
   Genes: F506_RS16145 and F506_RS21190 and F506_RS12325 and F506_RS19610 and F506_RS11110

8. glyoxylate carboxy-lyase (dimerizing; tartronate-semialdehyde-forming), EC 4.1.1.47
   2 Glyoxalate + H+ -> CO2 + Tartronate semialdehyde  (cytosol)
   Genes: F506_RS08800
   KEGG R00013

9. 4-hydroxy-2-oxoglutarate glyoxylate-lyase (pyruvate-forming), EC 4.1.3.16, 4.1.3.42
   4-Hydroxy-2-oxoglutarate <-> Pyruvate + Glyoxalate  (cytosol)
   Genes: F506_RS20890
   KEGG R00470

10. (R)-3-Hydroxybutanoyl-CoA:NADP+ oxidoreductase, EC 1.1.1.36
   NADP + (R)-3-Hydroxybutanoyl-CoA <-> NADPH + H+ + Acetoacetyl-CoA  (cytosol)
   Genes: F506_RS13070 and F506_RS10695
   KEGG R01977

11. hydrogen-peroxide:hydrogen-peroxide oxidoreductase, EC 1.11.1.21, 1.11.1.6
   2 H2O2 -> 2 H2O + O2  (cytosol)
   Genes: F506_RS20565 and F506_RS05580 and F506_RS12860
   KEGG R00009

12. tartrate dehydrogenase, EC 1.1.1.93
   NAD + Tartrate <-> NADH + H+ + Oxaloglycolate  (cytosol)
   Genes: F506_RS17330
   KEGG R06180

13. meso-Tartaric acid:NAD+ oxidoreductase, EC 1.1.1.93
   NAD + meso-Tartrate <-> NADH + H+ + Oxaloglycolate  (cytosol)
   Genes: F506_RS17330
   KEGG R02545

14. 10-Formyltetrahydrofolate amidohydrolase, EC 3.5.1.10
   H2O + 10-Formyltetrahydrofolate -> Formate + H+ + Tetrahydrofolate  (cytosol)
   Genes: F506_RS14720
   KEGG R00944

15. Formate:NAD+ oxidoreductase, EC 1.17.1.9, 1.2.1.2
   NAD + Formate -> NADH + CO2  (cytosol)
   Genes: (F506_RS14150 and F506_RS05585) or F506_RS02110 or F506_RS17295
   KEGG R00519

16. L-Glutamate:ferredoxin oxidoreductase (transaminating), EC 1.4.7.1
   2 L-Glutamate + 2 Oxidizedferredoxin <-> 2-Oxoglutarate + L-Glutamine + 2 H+ + 2 Reducedferredoxin  (cytosol)
   Genes: F506_RS05705
   KEGG R00021

17. 2-Phosphoglycolate phosphohydrolase, EC 3.1.3.18
   H2O + 2-Phosphoglycolate -> Phosphate + Glycolate  (cytosol)
   Genes: F506_RS02910 and F506_RS01950
   KEGG R01334

18. Glycolate:oxygen 2-oxidoreductase, EC 1.1.3.15
   O2 + Glycolate -> H2O2 + Glyoxalate  (cytosol)
   Genes: F506_RS02325
   KEGG R00475

19. glycolaldehyde:NAD+ oxidoreductase, EC 1.2.1.21
   H2O + NAD + Glycolaldehyde -> NADH + 2 H+ + Glycolate  (cytosol)
   KEGG R01333

Genes: F506_RS04230, F506_RS04280, F506_RS08810, F506_RS16320, F506_RS14545, F506_RS08805, F506_RS03195, F506_RS13070, F506_RS10695, F506_RS16145, F506_RS21190, F506_RS12325, F506_RS19610, F506_RS11110, F506_RS20565, F506_RS05580, F506_RS12860, F506_RS08800, F506_RS17330, F506_RS02325, F506_RS20890, F506_RS14720, F506_RS05705, F506_RS14150, F506_RS05585, F506_RS02110, F506_RS17295, F506_RS02910, F506_RS01950